One subsystem of AGORA2 Erysipelotrichaceae nov ERR2221230, a genome-scale metabolic model of Erysipelotrichaceae nov ERR2221230, version 2.01: 4 reactions and 4 genes.

1. Adenine Phosphoribosyltransferase, EC 2.4.2.7, 2.4.2.8
   Adenine + 5-Phospho-alpha-D-ribose 1-diphosphate → AMP + Diphosphate  (cytosol)
   Genes: ERR2221230.contigs.RAST.CDS.3573

2. Guanine Phosphoribosyltransferase, EC 2.4.2.22, 2.4.2.7, 2.4.2.8
   Guanine + 5-Phospho-alpha-D-ribose 1-diphosphate → GMP + Diphosphate  (cytosol)
   Genes: ERR2221230.contigs.RAST.CDS.1612

3. Hypoxanthine Phosphoribosyltransferase (Hypoxanthine), EC 2.4.2.8
   Hypoxanthine + 5-Phospho-alpha-D-ribose 1-diphosphate → IMP + Diphosphate  (cytosol)
   Genes: ERR2221230.contigs.RAST.CDS.1612

4. uracil phosphoribosyltransferase, EC 2.4.2.9
   5-Phospho-alpha-D-ribose 1-diphosphate + uracil → Diphosphate + UMP  (cytosol)
   Genes: (ERR2221230.contigs.RAST.CDS.438 or ERR2221230.contigs.RAST.CDS.1446) and ERR2221230.contigs.RAST.CDS.438

Subsystem: Nucleotide salvage pathway